# Folate transport and metabolism - Lactobacillus delbrueckii subsp. bulgaricus 2038
KEGG pathway ldl04981
Organism: Lactobacillus delbrueckii subsp. bulgaricus 2038 (Prokaryotes > Bacteria > Bacilli > Lactobacillus)
The steps and any description are KEGG's general ones. This genome's genes are matched to them by orthology.
Class: Organismal Systems > Digestive system

Genes
* LBU_1268: Hypothetical conserved protein [K01934; EC 6.3.3.2]
* LBU_0680: Dihydrofolate reductase [K00287; EC 1.5.1.3]
* LBU_0679: Thymidylate synthase [K00560; EC 2.1.1.45]
* LBU_0208: Homocysteine S-methyltransferase [K00547; EC 2.1.1.10]
* LBU_0247: Homocysteine S-methyltransferase [K00547; EC 2.1.1.10]
